Alanine, aspartate and glutamate metabolism in Chlamydia pneumoniae J138
Subsystem of 138677.3 (emmamglass/PATHGENN), a genome-scale metabolic model of Chlamydia pneumoniae J138. It holds 6 reactions and 4 genes.
The model file names no subsystems; reactions are grouped by the subsystem or pathway that their identifiers have in BiGG, VMH, KEGG or MetaCyc, so a group may be only a fragment of its pathway.
The model names genes by KEGG entries, such as cpa:CP_0892. These are probably homologs, not this organism's own genes.

- H2O + L-Glutamine -> NH3 + L-Glutamate in the cytosol. GLUN (EC 3.5.1.2, 3.5.1.38, 6.3.5.4), encoded by haxi:HAALTHF_04080n.
- L-Glutamine + D-fructose-6-phosphate <-> L-Glutamate + D-Glucosamine phosphate in the cytosol. Glucosamine--Fructose-6-Phosphate Aminotransferase (Isomerizing) (EC 2.6.1.16), encoded by cpa:CP_0892.
- 2-Oxoglutarate + L-Aspartate <-> L-Glutamate + Oxaloacetate in the cytosol. 2-oxoglutarate-glutamate aminotransferase (EC 2.6.1.1), encoded by cpn:CPn0740.
- 1-Pyrroline-5-carboxylate + 2 H2O + NAD <-> NADH + L-Glutamate + H+ in the cytosol. (S)-1-Pyrroline-5-Carboxylate:Nad+ Oxidoreductase (EC 1.5.1.12), no gene assigned.
- 2-Oxosuccinamate + H2O <-> NH3 + Oxaloacetate in the cytosol. 2-Oxosuccinamate amidohydrolase (EC 3.5.1.-, 3.5.1.3), encoded by hgn:E6W36_08880.
- 2-Oxoglutaramate + H2O <-> NH3 + 2-Oxoglutarate in the cytosol. 2-Oxoglutaramate amidohydrolase (EC 3.5.1.-, 3.5.1.111, 3.5.1.3), encoded by hgn:E6W36_08880.